EXC-STARCH-N27 in an organism or community that the file does not name
Subsystem of SRR22360839_bin.14 (ParkinsonLab/Chicken_microbiome), a genome-scale metabolic model of an organism or community that the file does not name. It holds 5 reactions and 1 gene.

reaction | equation | compartment | EC | gene rule | PMID
rxn09952_c0: alpha-amylase | Starch <=> Dextrin | cytosol | 3.2.1.1 | k141_86995_379_2022 | -
rxn90034_c0: alpha or beta glcosidase (acting on maltotridecaose) | Maltotridecaose-e0 + 6 H2O => D-Glucose + 6 Maltose | extracellular space | 3.2.1.1 | k141_86995_379_2022 | -
rxn90035_c0: alpha or beta glcosidase (acting on maltooctaose) | 3 H2O + Maltooctaose-e0 => 4 Maltose | extracellular space | 3.2.1.1 | k141_86995_379_2022 | -
rxn90036_c0: alpha or beta glcosidase (acting on maltohexose) | 2 H2O + Maltohexaose-e0 => 3 Maltose | extracellular space | 3.2.1.1 | k141_86995_379_2022 | -
rxn90037_c0: alpha or beta glcosidase (acting on maltoundecaose) | 5 H2O + Maltoundecaose-e0 => D-Glucose + 5 Maltose | extracellular space | 3.2.1.1 | k141_86995_379_2022 | -